Glutamate metabolism in an organism or community that the file does not name
Subsystem of GCF_001423055 (apachecolab/GEM-Generation-Pipeline), a genome-scale metabolic model of an organism or community that the file does not name. It holds 5 reactions and 7 genes.
The model file names no subsystems; reactions are grouped by the subsystem or pathway that their identifiers have in BiGG, VMH, KEGG or MetaCyc, so a group may be only a fragment of its pathway.

reaction | equation | compartment | EC | gene rule | PMID
GLUNpp: Glutaminase | L-Glutamine + H2O -> L-Glutamate + Ammonium | periplasm | 1.4.1.13, 1.4.7.1, 3.5.1.2, 3.5.1.38, 4.3.3.6, 6.3.4.2, 6.3.5.2, 6.3.5.4, 6.3.5.5 | WP_055786020.1 | -
GLNS: Glutamine synthetase | ATP + L-Glutamate + Ammonium -> ADP + L-Glutamine + H+ + Phosphate | cytosol | 6.3.1.2 | WP_055792314.1 or WP_055792319.1 | -
GLUN: Glutaminase | L-Glutamine + H2O -> L-Glutamate + Ammonium | cytosol | 1.4.1.13, 1.4.7.1, 3.5.1.2, 3.5.1.38, 4.3.3.6, 6.3.4.2, 6.3.5.2, 6.3.5.4, 6.3.5.5 | WP_055792210.1 | -
GLUSx: Glutamate synthase  NADH2 | 2-Oxoglutarate + L-Glutamine + H+ + NADH -> 2 L-Glutamate + NAD+ | cytosol | 1.4.1.14 | WP_055789603.1 | -
GLUSy: Glutamate synthase (NADPH) | 2-Oxoglutarate + L-Glutamine + H+ + NADPH -> 2 L-Glutamate + NADP+ | cytosol | 1.4.1.13 | WP_055789603.1 or (WP_055791868.1 and WP_235577259.1) | -